Organism: Escherichia coli (strain SE11)
Category: Metabolite Pathway / Metabolic
Propagated by homology from SMP0631224

Description
Phospholipids are membrane components in E. coli. The major phospholipids of E. coli are phosphatidylethanolamine, phosphatidylglycerol, and cardiolipin. All phospholipids contain sn-glycerol-3-phosphate esterified with fatty acids at the sn-1 and sn-2 positions. The reaction starts from a glycerone phosphate (dihydroxyacetone phosphate) produced in glycolysis. The glycerone phosphate is transformed into an sn-glycerol 3-phosphate (glycerol 3 phosphate) by NADPH-driven glycerol-3-phosphate dehydrogenase. sn-Glycerol 3-phosphate is transformed to a 1-acyl-sn-glycerol 3-phosphate (lysophosphatidic acid). This can be achieved by an sn-glycerol-3-phosphate acyltransferase that interacts either with a long-chain acyl-CoA or with an acyl-[acp]. The 1-acyl-sn-glycerol 3-phosphate is transformed into a 1,2-diacyl-sn-glycerol 3-phosphate (phosphatidic acid) through a 1-acylglycerol-3-phosphate O-acyltransferase. This compound is then converted into a CPD-diacylglycerol through a CTP phosphatidate cytididyltransferase. CPD-diacylglycerol can be transformed either into an L-1-phosphatidylserine or an L-1-phosphatidylglycerol-phosphate through a phosphatidylserine synthase or a phosphatidylglycerophosphate synthase, respectively. The L-1-phosphatidylserine transforms into L-1-phosphatidylethanolamine through a phosphatidylserine decarboxylase. On the other hand, L-1-phosphatidylglycerol-phosphate gets transformed into an L-1-phosphatidyl-glycerol through a phosphatidylglycerophosphatase. These 2 products combine to produce a cardiolipin and an ethanolamine. The L-1 phosphatidyl-glycerol can also interact with cardiolipin synthase resulting in a glycerol and a cardiolipin.

Pathway: Cardiolipin Biosynthesis CL(14:0(3-OH)/15:0/14:0(3-OH)/15:0) (SMP0669881)